Methane metabolism in Helicobacter pylori UM066
Subsystem of 1321940.5 (emmamglass/Bacterial_Pathogens_GENRE_Database), a genome-scale metabolic model of Helicobacter pylori UM066. It holds 5 reactions and 6 genes.
The model file names no subsystems; reactions are grouped by the subsystem or pathway that their identifiers have in BiGG, VMH, KEGG or MetaCyc, so a group may be only a fragment of its pathway.
The model names genes by KEGG entries, such as hpc:HPPC_00890. These are probably homologs, not this organism's own genes.

reaction | equation | compartment | EC | gene rule | PMID
Fructose-Bisphosphate Aldolase, Putative | Glycerone-phosphate + Glyceraldehyde3-phosphate ⇌ D-fructose-1,6-bisphosphate | cytosol | 4.1.2.13 | hpc:HPPC_00890 | -
Fructose-1,6-Bisphosphatase, Putative / D-Fructose-1,6-Bisphosphate 1-Phosphohydrolase, Putative / Fbpase, Putative | H2O + D-fructose-1,6-bisphosphate ⇌ D-fructose-6-phosphate + Phosphate | cytosol | 3.1.3.11 | hpyu:K751_08065 | -
5,10-methylenetetrahydromethanopterin:glycine hydroxymethyltransferase | H4MPT + L-Serine ⇌ 5,10-Methylenetetrahydromethanopterin + H2O + Glycine | cytosol | 2.1.2.-, 2.1.2.1 | hpyu:K751_06720 or rto:RTO_23720 | -
Hydrogen:Coenzyme F420 Oxidoreductase | Coenzyme F420 + H+ + H2 ⇌ Reduced coenzyme F420 | cytosol | 1.12.98.1 | mvo:Mvol_0588 | -
Formate dehydrogenase (NADP+) | NADP + Formate → NADPH + CO2 | cytosol | 1.17.1.10, 1.2.1.43 | des:DSOUD_3426 | -

Genes: hpc:HPPC_00890, hpyu:K751_06720, rto:RTO_23720, hpyu:K751_08065, mvo:Mvol_0588, des:DSOUD_3426